KB1 (AGStecher/OMM12-Resource): EXC-STARCH-N27
Organism: Enterococcus faecalis
8 reactions and 25 genes.

- H2O + ATP → Phosphate + H+ + ADP in the cytosol. ATP phosphohydrolase (protein-secreting) (EC 7.1.2.2, 3.6.3.14), encoded by ((QQR12124_1 or QQR12897_1) and QQR12899_1) or QQR11448_1 or QQR11530_1 or QQR11651_1 or QQR11654_1 or QQR11655_1 or QQR11755_1 or QQR12211_1 or QQR12340_1 or QQR12341_1 or QQR12362_1 or QQR12363_1 or QQR12608_1 or QQR12834_1 or QQR12912_1 or QQR12913_1 or QQR12969_1 or QQR13004_1 or QQR13015_1. KEGG R00086; MetaNetX MNXR96131.
- H2O [cytosol] + ATP [cytosol] + Amylotriose [extracellular space] → Phosphate [cytosol] + H+ [cytosol] + ADP [cytosol] + Amylotriose [cytosol]. ATP phosphohydrolase (disaccharide-importing) (EC 3.6.3.18, 7.5.2.2), encoded by QQR11651_1 or QQR11948_1 or QQR13004_1. MetaNetX MNXR101358.
- Starch ⇌ Dextrin in the cytosol. alpha-amylase (EC 3.2.1.1), encoded by QQR12051_1 or QQR12052_1.
- 6 H2O + Maltotridecaose-e0 → D-Glucose + 6 Maltose in the extracellular space. alpha or beta glcosidase (acting on maltotridecaose) (EC 3.2.1.1), encoded by QQR12051_1 or QQR12052_1.
- H2O [cytosol] + ATP [cytosol] + Maltose [extracellular space] → Phosphate [cytosol] + H+ [cytosol] + Maltose [cytosol] + ADP [cytosol]. Maltose-ABC transport (EC 3.6.3.18, 3.6.3.19, 3.A.1.1.-), encoded by QQR11651_1 or QQR11948_1 or QQR12048_1 or QQR13004_1. MetaNetX MNXR101362.
- 3 H2O + Maltooctaose-e0 → 4 Maltose in the extracellular space. alpha or beta glcosidase (acting on maltooctaose) (EC 3.2.1.1), encoded by QQR12051_1 or QQR12052_1.
- 2 H2O + Maltohexaose-e0 → 3 Maltose in the extracellular space. alpha or beta glcosidase (acting on maltohexose) (EC 3.2.1.1), encoded by QQR12051_1 or QQR12052_1.
- 5 H2O + Maltoundecaose-e0 → D-Glucose + 5 Maltose in the extracellular space. alpha or beta glcosidase (acting on maltoundecaose) (EC 3.2.1.1), encoded by QQR12051_1 or QQR12052_1.

Genes: QQR12124_1, QQR12897_1, QQR12899_1, QQR11448_1, QQR11530_1, QQR11651_1, QQR11654_1, QQR11655_1, QQR11755_1, QQR12211_1, QQR12340_1, QQR12341_1, QQR12362_1, QQR12363_1, QQR12608_1, QQR12834_1, QQR12912_1, QQR12913_1, QQR12969_1, QQR13004_1, QQR13015_1, QQR11948_1, QQR12048_1, QQR12051_1, QQR12052_1